# De Novo Triacylglycerol Biosynthesis TG(i-21:0/a-15:0/15:0) (SMP0041118, PW042022)

Organism: Homo sapiens
Category: Metabolic

## Summary
A triglyceride (TG, triacylglycerol, TAG, or triacylglyceride) is an ester derived from glycerol and three fatty acids. Triglycerides are the main constituents of body fat in humans and other animals, as well as vegetable fat. They are also present in the blood to enable the bidirectional transference of adipose fat and blood glucose from the liver, and are a major component of human skin oils. (Wikipedia) De novo biosynthesis of triglycerides is also known as the phosphatidic acid pathway, and it is mainly associated with the liver and adipose tissue. All membrane-localized enzymes are coloured dark green in the image. First, dihydroxyacetone phosphate (or glycerone phosphate) from glycolysis is used by the cytosolic enzyme glycerol-3-phosphate dehydrogenase [NAD(+)] to synthesize sn-glycerol 3-phosphate. Second, the mitochondrial outer membrane enzyme glycerol-3-phosphate acyltransferase esterifies an acyl-group to the sn-1 position of sn-glycerol 3-phosphate to form 1-acyl-sn-glycerol 3-phosphate (lysophosphatidic acid or LPA). The next three steps are localized to the endoplasmic reticulum membrane. The enzyme 1-acyl-sn-glycerol-3-phosphate acyltransferase converts LPA into phosphatidic acid (1,2-diacyl-sn-glycerol 3-phosphate) by esterifying an acyl-group to the sn-2 position of the glycerol backbone. Next, magnesium-dependent phosphatidate phosphatase catalyzes the conversion of phosphatidic acid into diacylglycerol. Last, the enzyme diacylglycerol O-acyltransferase synthesizes triacylglycerol from diacylglycerol and a fatty acyl-CoA.

## Proteins
Glycerol-3-phosphate acyltransferase 1, mitochondrial (GPAM, Q9HCL2); Glycerol-3-phosphate dehydrogenase [NAD(+)], cytoplasmic (GPD1, P21695); 1-acyl-sn-glycerol-3-phosphate acyltransferase alpha (AGPAT1, Q99943); Diacylglycerol O-acyltransferase 1 (DGAT1, O75907); Phosphatidate phosphatase LPIN1 (LPIN1, Q14693)

## Metabolites
Anteisopentadecanoyl-CoA; Coenzyme A; DG(i-21:0/a-15:0/0:0); Dihydroxyacetone phosphate; Glycerol 3-phosphate; Hydrogen Ion; Isoheneicosanoyl-CoA; LPA(i-21:0/0:0); NAD; NADH; PA(i-21:0/a-15:0); Pentadecanoyl-CoA; Phosphate; TG(i-21:0/a-15:0/15:0); Water

## Steps
1. NADH + Dihydroxyacetone phosphate + Hydrogen Ion => NAD + Glycerol 3-phosphate; catalysed by Glycerol-3-phosphate dehydrogenase [NAD(+)], cytoplasmic (GPD1)
2. Isoheneicosanoyl-CoA + Glycerol 3-phosphate => Coenzyme A + LPA(i-21:0/0:0); catalysed by Glycerol-3-phosphate acyltransferase 1, mitochondrial (GPAM)
3. Anteisopentadecanoyl-CoA + LPA(i-21:0/0:0) => Coenzyme A + PA(i-21:0/a-15:0); catalysed by 1-acyl-sn-glycerol-3-phosphate acyltransferase alpha (AGPAT1)
4. Water + PA(i-21:0/a-15:0) => DG(i-21:0/a-15:0/0:0) + Phosphate; catalysed by Phosphatidate phosphatase LPIN1 (LPIN1)
5. DG(i-21:0/a-15:0/0:0) + Pentadecanoyl-CoA => Coenzyme A + TG(i-21:0/a-15:0/15:0); catalysed by Diacylglycerol O-acyltransferase 1 (DGAT1)

## Linked pathways
Glycolysis via Dihydroxyacetone phosphate

## References
PMID 18238778, PMID 21873652, PMID 16214399, PMID 8944226, PMID 24549054, PMID 7772607, PMID 14702039, PMID 17974005